Cardiolipin Biosynthesis CL(18:1(9Z)/22:5(7Z,10Z,13Z,16Z,19Z)/20:4(5Z,8Z,11Z,14Z)/16:1(9Z)) (SMP0216196)

Organism: Homo sapiens
Category: Metabolite Pathway / Metabolic

Reactions among these elements:
1. Dihydroxyacetone phosphate + NADH => Glycerol 3-phosphate + NAD; catalyst: Glycerol-3-phosphate dehydrogenase [NAD(+)], cytoplasmic (GPD1)
2. Oleoyl-CoA + Glycerol 3-phosphate => Coenzyme A + LysoPA(18:1(9Z)/0:0); catalyst: Glycerol-3-phosphate acyltransferase (GPAM), glycerol-3-phosphate acyltransferase
3. LysoPA(18:1(9Z)/0:0) + Clupanodonoyl-CoA => PA(18:1(9Z)/22:5(7Z,10Z,13Z,16Z,19Z)) + Coenzyme A; catalyst: 1-Acyl-sn-glycerol-3-phosphate acyltransferase epsilon (AGPAT5)
4. Cytidine triphosphate + PA(18:1(9Z)/22:5(7Z,10Z,13Z,16Z,19Z)) => Pyrophosphate + CDP-DG(18:1(9Z)/22:5(7Z,10Z,13Z,16Z,19Z)); catalyst: Phosphatidate cytidylyltransferase 2 (CDS2)
5. CDP-DG(18:1(9Z)/22:5(7Z,10Z,13Z,16Z,19Z)) + Glycerol 3-phosphate => PGP(18:1(9Z)/22:5(7Z,10Z,13Z,16Z,19Z)) + Cytidine monophosphate; catalyst: CDP-diacylglycerol--glycerol-3-phosphate 3-phosphatidyltransferase, mitochondrial (PGS1)

Proteins:
Glycerol-3-phosphate dehydrogenase [NAD(+)], cytoplasmic (GPD1, P21695); 1-Acyl-sn-glycerol-3-phosphate acyltransferase epsilon (AGPAT5, Q9NUQ2); Phosphatidate cytidylyltransferase 2 (CDS2, O95674); CDP-diacylglycerol--glycerol-3-phosphate 3-phosphatidyltransferase, mitochondrial (PGS1, Q32NB8); Phosphatidylglycerophosphatase and protein-tyrosine phosphatase 1 (PTPMT1, Q8WUK0); Cardiolipin synthase (CRLS1, Q9UJA2); Glycerol-3-phosphate acyltransferase

Genes in the diagram:
GPAM

Metabolites:
CDP-DG(18:1(9Z)/22:5(7Z,10Z,13Z,16Z,19Z)); CDP-DG(20:4(5Z,8Z,11Z,14Z)/16:1(9Z)); Clupanodonoyl-CoA; Coenzyme A; Cytidine monophosphate; Cytidine triphosphate; Dihydroxyacetone phosphate; Glycerol 3-phosphate; Hydrogen Ion; LysoPA(18:1(9Z)/0:0); NAD; NADH; Oleoyl-CoA; PA(18:1(9Z)/22:5(7Z,10Z,13Z,16Z,19Z)); PG(16:0/16:0); PGP(18:1(9Z)/22:5(7Z,10Z,13Z,16Z,19Z)); Phosphate; Pyrophosphate; Water

Description:
Cardiolipin (CL) is an important component of the inner mitochondrial membrane where it constitutes about 20% of the total lipid composition. It is essential for the optimal function of numerous enzymes that are involved in mitochondrial energy metabolism (Wikipedia). Cardiolipin biosynthesis occurs mainly in the mitochondria, but there also exists an alternative synthesis route for CDP-diacylglycerol that takes place in the endoplasmic reticulum. This second route may supplement this pathway. All membrane-localized enzymes are coloured dark green in the image. First, dihydroxyacetone phosphate (or glycerone phosphate) from glycolysis is used by the cytosolic enzyme glycerol-3-phosphate dehydrogenase [NAD(+)] to synthesize sn-glycerol 3-phosphate. Second, the mitochondrial outer membrane enzyme glycerol-3-phosphate acyltransferase esterifies an acyl-group to the sn-1 position of sn-glycerol 3-phosphate to form 1-acyl-sn-glycerol 3-phosphate (lysophosphatidic acid or LPA). Third, the enzyme 1-acyl-sn-glycerol-3-phosphate acyltransferase converts LPA into phosphatidic acid (PA or 1,2-diacyl-sn-glycerol 3-phosphate) by esterifying an acyl-group to the sn-2 position of the glycerol backbone. PA is then transferred to the inner mitochondrial membrane to continue cardiolipin synthesis. Fourth, magnesium-dependent phosphatidate cytidylyltransferase catalyzes the conversion of PA into CDP-diacylglycerol. Fifth, CDP-diacylglycerol--glycerol-3-phosphate 3-phosphatidyltransferase synthesizes phosphatidylglycerophosphate (PGP). Sixth, phosphatidylglycerophosphatase and protein-tyrosine phosphatase dephosphorylates PGP to form phosphatidylglycerol (PG). Last, cardiolipin synthase catalyzes the synthesis of cardiolipin by transferring a phosphatidyl group from a second CDP-diacylglycerol to PG. It requires a divalent metal cation cofactor.

References:
PMID 16678169, PMID 21173190, PMID 22409430, PMID 18238778, PMID 16460752, PMID 24549054, PMID 7772607, PMID 14702039, PMID 17974005